Skeletal Muscle ['T1(81439)'] (ACabbia/tissueModels-distance): Glutamate metabolism
Organism: an organism or community that the file does not name
5 reactions and 7 genes.
The model file names no subsystems; reactions are grouped by the subsystem or pathway that their identifiers have in BiGG, VMH, KEGG or MetaCyc, so a group may be only a fragment of its pathway.

1. glutamine synthetase, EC 6.3.1.2
   ATP(4-) + L-glutamate(1-) + ammonium => ADP(3-) + L-glutamine + H+ + phosphate  (cytoplasm)
   Genes: HGNC:21016 or HGNC:4341

2. 1-pyrroline-5-carboxylate dehydrogenase, mitochondrial, EC 1.2.1.88, 1.5.1.12
   1-pyrroline-5-carboxylate + 2 H2O + NAD(1-) => L-glutamate(1-) + H+ + NADH(2-)  (mitochondrion)
   Genes: HGNC:406

3. 4-aminobutyrate transaminase, reversible (mitochondrial), EC 2.6.1.19
   gamma-aminobutyric acid + 2-oxoglutarate(2-) <=> L-glutamate(1-) + 4-oxobutanoate  (mitochondrion)
   Genes: HGNC:23

4. glutamate dehydrogenase (NADP), mitochondrial, EC 1.4.1.13, 1.4.1.3, 1.4.1.4
   L-glutamate(1-) + H2O + NADP(3-) <=> 2-oxoglutarate(2-) + H+ + NADPH(4-) + ammonium  (mitochondrion)
   Genes: HGNC:4335 or HGNC:4336

5. glutathione oxidoreductase, EC 1.8.1.7
   glutathione disulfide(2-) + H+ + NADPH(4-) => 2 glutathionate(1-) + NADP(3-)  (mitochondrion)
   Genes: HGNC:4623